Primary bile acid biosynthesis in Lactobacillus intestinalis DSM 6629
Subsystem of Lactobacillus intestinalis DSM 6629 (Tjmoutinho/Lactobacillus), a genome-scale metabolic model of Lactobacillus intestinalis DSM 6629. It holds 4 reactions and 1 gene.
The model file names no subsystems; reactions are grouped by the subsystem or pathway that their identifiers have in BiGG, VMH, KEGG or MetaCyc, so a group may be only a fragment of its pathway.

- H2O + Taurochenodeoxycholate ⇌ Taurine + Chenodiol in the cytosol. chenodeoxycholoyltaurine amidohydrolase (EC 3.5.1.24, 3.5.1.74), encoded by 1423761_._3_._peg_._1098.
- H2O + Taurocholate ⇌ Taurine + Cholate in the cytosol. Taurocholate amidohydrolase (EC 3.5.1.24), encoded by 1423761_._3_._peg_._1098.
- H2O + Glycocholate ⇌ Glycine + Cholate in the cytosol. Glycocholate amidohydrolase (EC 3.5.1.24), encoded by 1423761_._3_._peg_._1098.
- H2O + Glycochenodeoxycholate ⇌ Glycine + Chenodiol in the cytosol. Glycochenodeoxycholate amidohydrolase (EC 3.5.1.24), encoded by 1423761_._3_._peg_._1098.